A KEGG organism pathway
Organism: Tsuneonella dongtanensis (Prokaryotes > Bacteria > Alphaproteobacteria > Tsuneonella)
Derived from the reference map by orthology, which does not show that the pathway is active here.

Reaction sequence 1
1) ADP => dADP. dADP + Thioredoxin disulfide + H2O <=> Thioredoxin + ADP (R02017, EC 1.17.4.1). Catalysed by ribonucleoside-diphosphate reductase alpha chain: nrdZ (A6F68_00694); ribonucleoside-diphosphate reductase beta chain: nrdB (A6F68_00692).
2) dADP <=> dATP. ATP + dADP <=> ADP + dATP (R01137, EC 2.7.4.6). Catalysed by nucleoside-diphosphate kinase: ndk (A6F68_01771).
3) New starting compound: GDP => dGDP. dGDP + Thioredoxin disulfide + H2O <=> GDP + Thioredoxin (R02019, EC 1.17.4.1). Catalysed by ribonucleoside-diphosphate reductase alpha chain: nrdZ; ribonucleoside-diphosphate reductase beta chain: nrdB.
4) dGDP <=> dGTP. ATP + dGDP <=> ADP + dGTP (R01857, EC 2.7.4.6). Catalysed by nucleoside-diphosphate kinase: ndk.
5) New starting compound: CDP => dCDP. dCDP + Thioredoxin disulfide + H2O <=> Thioredoxin + CDP (R02024, EC 1.17.4.1). Catalysed by ribonucleoside-diphosphate reductase alpha chain: nrdZ; ribonucleoside-diphosphate reductase beta chain: nrdB.
6) dCDP <=> dCTP. ATP + dCDP <=> ADP + dCTP (R02326, EC 2.7.4.6). Catalysed by nucleoside-diphosphate kinase: ndk.
7) New starting compound: UDP <=> dUDP. dUDP + Thioredoxin disulfide + H2O <=> Thioredoxin + UDP (R02018, EC 1.17.4.1). Catalysed by ribonucleoside-diphosphate reductase alpha chain: nrdZ; ribonucleoside-diphosphate reductase beta chain: nrdB.
8) dUDP <=> dUTP. ATP + dUDP <=> ADP + dUTP (R02331, EC 2.7.4.6). Catalysed by nucleoside-diphosphate kinase: ndk.

Reaction sequence 2
1) UDP <=> dUDP. Reaction R02018 (nrdZ, nrdB), as in step 7 of reaction sequence 1.
2) dUDP <=> dUTP. Reaction R02331 (ndk), as in step 8 of reaction sequence 1.
3) dUTP => dUMP. dUTP + H2O <=> dUMP + Diphosphate (R02100, EC 3.6.1.23). Catalysed by dUTP diphosphatase: dut (A6F68_02947).
4) dUMP => dTMP. dUMP + 5,10-Methylenetetrahydrofolate <=> Dihydrofolate + dTMP (R02101, EC 2.1.1.45). Catalysed by thymidylate synthase: thyA (A6F68_02029).
5) dTMP => dTDP. ATP + dTMP <=> ADP + dTDP (R02094, EC 2.7.4.9). Catalysed by dTMP kinase: tmk (A6F68_02153).
6) dTDP <=> dTTP. ATP + dTDP <=> ADP + dTTP (R02093, EC 2.7.4.6). Catalysed by nucleoside-diphosphate kinase: ndk.

Reaction sequence 3
1) IMP => Xanthosine 5'-phosphate. IMP + NAD+ + H2O <=> Xanthosine 5'-phosphate + NADH + H+ (R01130, EC 1.1.1.205). Catalysed by IMP dehydrogenase: guaB_2 (A6F68_01956).
2) Xanthosine 5'-phosphate => GMP. ATP + Xanthosine 5'-phosphate + Ammonia <=> AMP + Diphosphate + GMP (R01230, EC 6.3.5.2). Catalysed by GMP synthase (glutamine-hydrolysing): guaA (A6F68_00714). Alternatively: ATP + Xanthosine 5'-phosphate + L-Glutamine + H2O <=> AMP + Diphosphate + GMP + L-Glutamate (R01231, EC 6.3.5.2). Catalysed by GMP synthase (glutamine-hydrolysing): guaA.
3) GMP <=> GDP. ATP + GMP <=> ADP + GDP (R00332, EC 2.7.4.8). Catalysed by guanylate kinase: gmk (A6F68_01668).
4) GDP <=> GTP. ATP + GDP <=> ADP + GTP (R00330, EC 2.7.4.6). Catalysed by nucleoside-diphosphate kinase: ndk.

Reaction sequence 4
1) UMP <=> UDP. ATP + UMP <=> ADP + UDP (R00158, EC 2.7.4.22). Catalysed by uridylate kinase: pyrH (A6F68_02568).
2) UDP <=> UTP. ATP + UDP <=> ADP + UTP (R00156, EC 2.7.4.6). Catalysed by nucleoside-diphosphate kinase: ndk.
3) UTP => CTP. ATP + UTP + Ammonia <=> ADP + Orthophosphate + CTP (R00571, EC 6.3.4.2). Catalysed by CTP synthase: pyrG (A6F68_02202). Alternatively: ATP + UTP + L-Glutamine + H2O <=> ADP + Orthophosphate + CTP + L-Glutamate (R00573, EC 6.3.4.2). Catalysed by CTP synthase: pyrG.
4) CTP <=> CDP. ATP + CDP <=> ADP + CTP (R00570, EC 2.7.4.6). Catalysed by nucleoside-diphosphate kinase: ndk.

Reaction sequence 5
1) IMP => N6-(1,2-Dicarboxyethyl)-AMP. GTP + IMP + L-Aspartate <=> GDP + Orthophosphate + N6-(1,2-Dicarboxyethyl)-AMP (R01135, EC 6.3.4.4). Catalysed by adenylosuccinate synthase: purA (A6F68_01547).
2) N6-(1,2-Dicarboxyethyl)-AMP => AMP. N6-(1,2-Dicarboxyethyl)-AMP <=> Fumarate + AMP (R01083, EC 4.3.2.2). Catalysed by adenylosuccinate lyase: purB (A6F68_01397).
3) AMP <=> ADP. ATP + AMP <=> 2 ADP (R00127, EC 2.7.4.3). Catalysed by adenylate kinase: adk (A6F68_01299).
4) ADP <=> ATP. ATP + NDP <=> ADP + Nucleoside triphosphate (R00331, EC 2.7.4.6). Catalysed by nucleoside-diphosphate kinase: ndk.

Reaction sequence 6 (genes listed for only part of it)
1) AMP => IMP. Reaction R00181. No gene is listed for this step.
2) IMP => Inosine. IMP + H2O <=> Inosine + Orthophosphate (R01126, EC 3.1.3.5). Catalysed by 5'-nucleotidase: yhcR (A6F68_00721); 5'/3'-nucleotidase: surE (A6F68_02475).
3) From the substrate of step 1: AMP => Adenosine. AMP + H2O <=> Adenosine + Orthophosphate (R00183, EC 3.1.3.5). Catalysed by 5'-nucleotidase: yhcR; 5'/3'-nucleotidase: surE.
4) Adenosine => Inosine. Adenosine + H2O <=> Inosine + Ammonia (R01560, EC 3.5.4.4). Catalysed by purine-nucleoside/S-methyl-5'-thioadenosine phosphorylase / adenosine deaminase: yfiH (A6F68_00614).
5) Inosine <=> Hypoxanthine. Inosine + Orthophosphate <=> Hypoxanthine + alpha-D-Ribose 1-phosphate (R01863, EC 2.4.2.1). Catalysed by purine-nucleoside/S-methyl-5'-thioadenosine phosphorylase / adenosine deaminase: yfiH.
6) Hypoxanthine => Xanthine. Reaction R01768 or R01769. No gene is listed for this step.
7) Xanthine => Urate. Reaction R02103 or R02107. No gene is listed for this step.

Reaction sequence 7 (genes listed for only part of it)
1) GMP => Guanosine. GMP + H2O <=> Guanosine + Orthophosphate (R01227, EC 3.1.3.5). Catalysed by 5'-nucleotidase: yhcR; 5'/3'-nucleotidase: surE.
2) Guanosine <=> Guanine. Guanosine + Orthophosphate <=> Guanine + alpha-D-Ribose 1-phosphate (R02147, EC 2.4.2.1). Catalysed by purine-nucleoside/S-methyl-5'-thioadenosine phosphorylase / adenosine deaminase: yfiH.
3) Guanine => Xanthine. Reaction R01676. No gene is listed for this step.
4) Xanthine => Urate. Reaction R02103 or R02107. No gene is listed for this step.

Further reactions
AMP => Adenine. AMP + H2O <=> Adenine + D-Ribose 5-phosphate (R00182, EC 3.2.2.4). Catalysed by AMP nucleosidase: amn (A6F68_02377).
Adenine <=> AMP. AMP + Diphosphate <=> Adenine + 5-Phospho-alpha-D-ribose 1-diphosphate (R00190, EC 2.4.2.7). Catalysed by adenine phosphoribosyltransferase: apt (A6F68_00610).
dGTP => Deoxyguanosine. dGTP + H2O <=> Deoxyguanosine + Triphosphate (R01856, EC 3.1.5.1). Catalysed by dGTPase: dgt (A6F68_01616).
dGMP => Deoxyguanosine. dGMP + H2O <=> Deoxyguanosine + Orthophosphate (R01968, EC 3.1.3.5). Catalysed by 5'-nucleotidase: yhcR; 5'/3'-nucleotidase: surE.
dGMP <=> dGDP. ATP + dGMP <=> ADP + dGDP (R02090, EC 2.7.4.8). Catalysed by guanylate kinase: gmk.
UMP => Uridine. UMP + H2O <=> Uridine + Orthophosphate (R00963, EC 3.1.3.5). Catalysed by 5'-nucleotidase: yhcR; 5'/3'-nucleotidase: surE.
CMP => Cytidine. CMP + H2O <=> Cytidine + Orthophosphate (R00511, EC 3.1.3.5). Catalysed by 5'-nucleotidase: yhcR; 5'/3'-nucleotidase: surE.
CMP <=> CDP. ATP + CMP <=> ADP + CDP (R00512, EC 2.7.4.25). Catalysed by CMP/dCMP kinase: cmk (A6F68_02401).
Cytidine => Uridine. Cytidine + H2O <=> Uridine + Ammonia (R01878, EC 3.5.4.5). Catalysed by cytidine deaminase: cdd (A6F68_00034).
dUMP => dUDP. ATP + dUMP <=> ADP + dUDP (R02098, EC 2.7.4.9). Catalysed by dTMP kinase: tmk.
dUMP => Deoxyuridine. dUMP + H2O <=> Deoxyuridine + Orthophosphate (R02102, EC 3.1.3.5). Catalysed by 5'-nucleotidase: yhcR; 5'/3'-nucleotidase: surE.
Deoxyuridine => dUMP. ATP + Deoxyuridine <=> ADP + dUMP (R02099, EC 2.7.1.21). Catalysed by thymidine kinase: tdk (A6F68_01038).
dCMP => Deoxycytidine. dCMP + H2O <=> Deoxycytidine + Orthophosphate (R01664, EC 3.1.3.5). Catalysed by 5'-nucleotidase: yhcR; 5'/3'-nucleotidase: surE.
dCMP <=> dCDP. ATP + dCMP <=> ADP + dCDP (R01665, EC 2.7.4.25). Catalysed by CMP/dCMP kinase: cmk.
Deoxycytidine => Deoxyuridine. Deoxycytidine + H2O <=> Deoxyuridine + Ammonia (R02485, EC 3.5.4.5). Catalysed by cytidine deaminase: cdd.
dCTP => dUTP. dCTP + H2O <=> dUTP + Ammonia (R02325, EC 3.5.4.13). Catalysed by dCTP deaminase: dcd (A6F68_00674).
dTMP => Thymidine. dTMP + H2O <=> Thymidine + Orthophosphate (R01569, EC 3.1.3.5). Catalysed by 5'-nucleotidase: yhcR; 5'/3'-nucleotidase: surE.
Thymidine => dTMP. ATP + Thymidine <=> ADP + dTMP (R01567, EC 2.7.1.21). Catalysed by thymidine kinase: tdk.
dTTP => dTMP. dTTP + H2O <=> dTMP + Diphosphate (R11323, EC 3.6.1.9, 3.6.1.-). Catalysed by nucleoside triphosphate diphosphatase: mazG (A6F68_02159); nucleoside triphosphate pyrophosphatase: yceF (A6F68_00485), yhdE (A6F68_02857).
Adenosine <=> Adenine. Adenosine + Orthophosphate <=> Adenine + alpha-D-Ribose 1-phosphate (R01561, EC 2.4.2.1). Catalysed by purine-nucleoside/S-methyl-5'-thioadenosine phosphorylase / adenosine deaminase: yfiH.
Xanthosine 5'-phosphate => Xanthosine. Xanthosine 5'-phosphate + H2O <=> Xanthosine + Orthophosphate (R02719, EC 3.1.3.5). Catalysed by 5'-nucleotidase: yhcR; 5'/3'-nucleotidase: surE.
ATP => AMP. ATP + H2O <=> AMP + Diphosphate (R00087, EC 3.6.1.9). Catalysed by nucleoside triphosphate diphosphatase: mazG.
GTP => GMP. GTP + H2O <=> GMP + Diphosphate (R00426, EC 3.6.1.9). Catalysed by nucleoside triphosphate diphosphatase: mazG.
UTP => UMP. UTP + H2O <=> UMP + Diphosphate (R00662, EC 3.6.1.9, 3.6.1.-). Catalysed by nucleoside triphosphate diphosphatase: mazG; nucleoside triphosphate pyrophosphatase: yceF, yhdE.
CTP => CMP. CTP + H2O <=> CMP + Diphosphate (R00515, EC 3.6.1.9, 3.6.1.-). Catalysed by nucleoside triphosphate diphosphatase: mazG; nucleoside triphosphate pyrophosphatase: yceF, yhdE.
XTP => Xanthosine 5'-phosphate. XTP + H2O <=> Xanthosine 5'-phosphate + Diphosphate (R02720, EC 3.6.1.66). Catalysed by XTP/dITP diphosphohydrolase: A6F68_02372.
dIDP <=> dITP. ATP + dIDP <=> ADP + dITP (R03530, EC 2.7.4.6). Catalysed by nucleoside-diphosphate kinase: ndk.
dITP => 2'-Deoxyinosine 5'-phosphate. dITP + H2O <=> 2'-Deoxyinosine 5'-phosphate + Diphosphate (R03531, EC 3.6.1.66). Catalysed by XTP/dITP diphosphohydrolase: A6F68_02372.
2'-Deoxyinosine 5'-phosphate => Deoxyinosine. 2'-Deoxyinosine 5'-phosphate + H2O <=> Deoxyinosine + Orthophosphate (R12958, EC 3.1.3.5). Catalysed by 5'-nucleotidase: yhcR; 5'/3'-nucleotidase: surE.
IDP <=> ITP. ATP + IDP <=> ADP + ITP (R00722, EC 2.7.4.6). Catalysed by nucleoside-diphosphate kinase: ndk.
dAMP <=> dADP. ATP + dAMP <=> ADP + dADP (R01547, EC 2.7.4.3). Catalysed by adenylate kinase: adk.
dAMP => Deoxyadenosine. dAMP + H2O <=> Deoxyadenosine + Orthophosphate (R02088, EC 3.1.3.5). Catalysed by 5'-nucleotidase: yhcR; 5'/3'-nucleotidase: surE.

Name of this pathway: Nucleotide metabolism - Tsuneonella dongtanensis
KEGG pathway ado01232
Class: Pathway map

Modules complete in this genome
Adenine ribonucleotide biosynthesis, IMP => ADP,ATP (M00049)
Guanine ribonucleotide biosynthesis, IMP => GDP,GTP (M00050)
Pyrimidine ribonucleotide biosynthesis, UMP => UDP/UTP,CDP/CTP (M00052)
Deoxyribonucleotide biosynthesis, ADP/GDP/CDP/UDP => dATP/dGTP/dCTP/dUTP (M00053)
Pyrimidine deoxyribonucleotide biosynthesis, UDP => dTTP (M00938)
